One subsystem of AGORA2 Staphylococcus aureus subsp aureus IS 88, a genome-scale metabolic model of Staphylococcus aureus subsp aureus IS 88, version 2.01: 22 reactions and 23 genes.

1. aspartate kinase, irreversible
   L-aspartate + ATP -> 4-Phospho-L-aspartate + ADP  (cytosol)
   Genes: 904778.3.1991.peg or 904778.3.725.peg

2. aspartate-semialdehyde dehydrogenase, EC 1.2.1.11
   L-Aspartate 4-semialdehyde + NADP+ + phosphate <-> 4-Phospho-L-aspartate + H+ + NADPH  (cytosol)
   Genes: 904778.3.726_2.peg

3. choline dehydrogenase, EC 1.1.1.-, 1.1.1.1
   Choline + NAD+ -> betaine aldehyde + H+ + NADH  (cytosol)
   Genes: IS88_RS08010

4. betaine-aldehyde dehydrogenase, EC 1.2.1.8
   betaine aldehyde + H2O + NAD+ -> glycine betaine + 2 H+ + NADH  (cytosol)
   Genes: IS88_RS08015

5. betaine-aldehyde dehydrogenase, EC 1.2.1.8
   betaine aldehyde + H2O + NADP+ -> glycine betaine + 2 H+ + NADPH  (cytosol)
   Genes: IS88_RS08015

6. glycerate dehydrogenase, EC 1.1.1.29
   H+ + 3-hydroxypyruvate + NADH <-> D-glycerate + NAD+  (cytosol)
   Genes: IS88_RS12695 or IS88_RS16110

7. Glycerate dehydrogenase (NADP), EC 1.1.1.79, 1.1.1.81
   H+ + 3-hydroxypyruvate + NADPH <-> D-glycerate + NADP+  (cytosol)
   Genes: IS88_RS16110 or IS88_RS12695

8. homoserine dehydrogenase (NADH), EC 1.1.1.3
   L-homoserine + NAD+ <-> L-Aspartate 4-semialdehyde + H+ + NADH  (cytosol)
   Genes: 904778.3.1990.peg

9. homoserine dehydrogenase (NADPH), EC 1.1.1.3
   L-homoserine + NADP+ <-> L-Aspartate 4-semialdehyde + H+ + NADPH  (cytosol)
   Genes: 904778.3.1990.peg

10. homoserine kinase, EC 2.7.1.39
   ATP + L-homoserine -> ADP + H+ + O-phosphonato-L-homoserine(2-)  (cytosol)
   Genes: 904778.3.1988_6.peg

11. Threonine Synthase, EC 4.2.3.1
   H2O + O-phosphonato-L-homoserine(2-) -> phosphate + L-threonine  (cytosol)
   Genes: 904778.3.1989.peg

12. Threonine aldolase
   L-threonine -> Acetaldehyde + Glycine  (cytosol)
   Genes: 904778.3.2002.peg

13. glycine-cleavage complex, EC 1.4.4.2
   Glycine + H+ + Lipoylprotein -> S-Aminomethyldihydrolipoylprotein + CO2  (cytosol)
   Genes: IS88_RS07375 or IS88_RS07370

14. glycine cleavage complex, EC 2.1.2.10
   S-Aminomethyldihydrolipoylprotein + 5,6,7,8-Tetrahydrofolate -> Dihydrolipolprotein + 5,10-Methylenetetrahydrofolate + Ammonium  (cytosol)
   Genes: IS88_RS07365 and IS88_RS12485

15. glycine-cleavage complex, EC 1.8.1.4
   Dihydrolipolprotein + NAD+ -> H+ + Lipoylprotein + NADH  (cytosol)
   Genes: (unknown gene and IS88_RS12485) or (IS88_RS12485 and IS88_RS07370 and IS88_RS07375)

16. Glycine Hydroxymethyltransferase, Reversible, EC 2.1.2.1
   L-serine + 5,6,7,8-Tetrahydrofolate <-> Glycine + H2O + 5,10-Methylenetetrahydrofolate  (cytosol)
   Genes: 904778.3.336.peg

17. glycine C-acetyltransferase irreversible
   Acetyl-CoA + Glycine -> L-2-amino-3-oxobutanoic acid + CoA  (cytosol)
   Genes: 904778.3.1583_4.peg

18. L-threonine dehydrogenase, EC 1.1.1.103
   NAD+ + L-threonine -> L-2-amino-3-oxobutanoic acid + H+ + NADH  (cytosol)
   Genes: 904778.3.1586.peg

19. L-Threonine Deaminase, EC 4.3.1.19
   L-threonine -> 2-Oxobutanoate + Ammonium  (cytosol)
   Genes: 904778.3.27_3.peg or 904778.3.628_2.peg

20. 3-Phospho-D-glycerateNAD+ 2-oxidoreductase, EC 1.1.1.95
   3-Phospho-D-glycerate + NAD+ <-> 3-phosphonatooxypyruvate(3-) + H+ + NADH  (cytosol)
   Genes: 904778.3.825.peg

21. Phosphoserine Transaminase, EC 2.6.1.52
   3-phosphonatooxypyruvate(3-) + L-glutamate -> 2-Oxoglutarate + O-Phospho-L-serine  (cytosol)
   Genes: 904778.3.824_3.peg

22. Phosphoserine Phosphatase (L-Serine), EC 3.1.3.3
   H2O + O-Phospho-L-serine -> phosphate + L-serine  (cytosol)
   Genes: 904778.3.826_4.peg

Subsystem: Glycine, serine, alanine, and threonine metabolism